One subsystem of Published model iJO1366, a genome-scale metabolic model of Escherichia coli str. K-12 substr. MG1655: 1 reaction and 1 gene.
The model file names no subsystems; reactions are grouped by the subsystem or pathway that their identifiers have in BiGG, VMH, KEGG or MetaCyc, so a group may be only a fragment of its pathway.

reaction | equation | compartment | EC | gene rule | PMID
Isochorismate Synthase | chorismate => Isochorismate | cytoplasm | - | entC | -

Subsystem: Ubiquinone and other terpenoid-quinone biosynthesis